Porphyrin and chlorophyll metabolism in Paenibacillus mucilaginosus (strain KNP414)
Subsystem of Path2Models BMID000000141518, a genome-scale metabolic model of Paenibacillus mucilaginosus (strain KNP414). It holds 47 reactions and 56 genes.
The model assigns no subsystems; reactions are grouped by the KEGG pathway of their KEGG reaction, so a group may be only a fragment of its pathway. Arrows are two-way because the pipeline did not curate directions.

1. Bilirubin beta-diglucuronide glucuronosohydrolase, EC 1.-.-.-, 3.2.1.31
   bis(beta-glucosyluronate)bilirubin + 2 H2O + 3 AH2 <=> 2 D-glucopyranuronate + 3 an oxidized electron acceptor + D-Urobilinogen  (intracellular)
   Genes: KNP414_01733 or KNP414_03298 or KNP414_04264
   KEGG R04979

2. protoheme IX farnesyltransferase, EC 2.5.1.-
   H2O + heme b + Farnesyl diphosphate <=> diphosphate(3-) + ferroheme o  (intracellular)
   Genes: KNP414_02094 or KNP414_03700 or MetaCyc_GJD1_3700_MONOMER
   KEGG R07411

3. R07412
   ferroheme o <=> heme a  (intracellular)
   Genes: KNP414_03728
   KEGG R07412

4. L-glutamate:tRNA(Glu) ligase (AMP-forming), EC 6.1.1.17, 6.1.1.24
   ATP + L-glutamate + tRNA(Glu) <=> diphosphate(3-) + AMP + L-glutamyl-tRNA(Glu)  (intracellular)
   Genes: KNP414_07456 or KNP414_07848 or KNP414_07546 or MetaCyc_GJD1_7456_MONOMER
   KEGG R05578

5. L-glutamate-semialdehyde: NADP+ oxidoreductase(L-glutamyl-tRNA(Glu)-forming), EC 1.2.1.70
   H(+) + NADPH + L-glutamyl-tRNA(Glu) <=> (S)-4-amino-5-oxopentanoic acid zwitterion + NADP(+) + tRNA(Glu)  (intracellular)
   Genes: KNP414_06472
   KEGG R04109

6. (S)-4-Amino-5-oxopentanoate 4,5-aminomutase, EC 5.4.3.8
   5-aminolevulinate <=> (S)-4-amino-5-oxopentanoic acid zwitterion  (intracellular)
   Genes: KNP414_00583 or KNP414_06463
   KEGG R02272

7. R05812, EC 1.3.1.54
   H(+) + cobalt-precorrin-6A + NADPH <=> NADP(+) + cobalt-dihydro-precorrin 6  (intracellular)
   Genes: KNP414_06833
   KEGG R05812

8. precorrin-6Y:NADP+ oxidoreductase, EC 1.3.1.54
   H(+) + H(+) + precorrin-6A + NADPH <=> NADP(+) + precorrin-6B  (intracellular)
   Genes: KNP414_06833
   KEGG R05150

9. S-Adenosyl-L-methionine:1-precorrin-6Y C5,15-methyltransferase (C-12-decarboxylating), EC 2.1.1.132
   2 H(+) + CO(2) + precorrin-8X(7-) + 2 S-adenosyl-L-homocysteine <=> 2 S-adenosyl-L-methionine + precorrin-6B  (intracellular)
   Genes: KNP414_06830
   KEGG R05149

10. coproporphyrinogen-III:S-adenosyl-L-methionine oxidoreductase(decarboxylating), EC 1.3.99.22
   2 CO(2) + 2 5'-deoxyadenosine + protoporphyrinogen(2-) + 2 L-methionine zwitterion <=> 2 S-adenosyl-L-methionine + coproporphyrinogen III(4-)  (intracellular)
   Genes: KNP414_04155 or KNP414_04309 or MetaCyc_GJD1_4155_MONOMER or MetaCyc_GJD1_4309_MONOMER
   KEGG R06895

11. S-adenosyl-L-methionine:uroporphyrin-III C-methyltransferase, EC 2.1.1.107
   H(+) + 2 S-adenosyl-L-homocysteine + dihydrosirohydrochlorin <=> 2 S-adenosyl-L-methionine + uroporphyrinogen III(8-)  (intracellular)
   Genes: KNP414_06467
   KEGG R03194

12. S-adenosyl-L-methionine:cobalt-factor-II C20-methyltransferase, EC 2.1.1.151
   H(+) + S-adenosyl-L-homocysteine + cobalt-factor III <=> S-adenosyl-L-methionine + cobalt-sirohydrochlorin  (intracellular)
   Genes: KNP414_06829
   KEGG R05808

13. R05809, EC 2.1.1.131
   S-adenosyl-L-homocysteine + cobalt-precorrin 4 <=> S-adenosyl-L-methionine + cobalt-precorrin 3  (intracellular)
   Genes: KNP414_06835
   KEGG R05809

14. cobalt-precorrin-4 methyltransferase, EC 2.1.1.133
   H(+) + S-adenosyl-L-homocysteine + cobalt-precorrin 5 <=> S-adenosyl-L-methionine + cobalt-precorrin 4  (intracellular)
   Genes: KNP414_06828
   KEGG R05810

15. S-adenosyl-L-methionine:precorrin-4 C20-methyltransferase, EC 2.1.1.130
   H(+) + precorrin-3A(7-) + S-adenosyl-L-homocysteine <=> S-adenosyl-L-methionine + dihydrosirohydrochlorin  (intracellular)
   Genes: KNP414_06829
   KEGG R03948

16. S-adenosyl-L-methionine:precorrin-3B C17-methyltransferase, EC 2.1.1.131
   2 H(+) + precorrin-4(8-) + S-adenosyl-L-homocysteine <=> precorrin-3B(7-) + S-adenosyl-L-methionine  (intracellular)
   Genes: KNP414_06835
   KEGG R05180

17. S-adenosyl-L-methionine:precorrin-4 C11 methyltransferase, EC 2.1.1.133
   H(+) + precorrin-5(8-) + S-adenosyl-L-homocysteine <=> precorrin-4(8-) + S-adenosyl-L-methionine  (intracellular)
   Genes: KNP414_06828 or MetaCyc_GJD1_6835_MONOMER
   KEGG R05181

18. S-adenosyl-L-methionine:cobalt-precorrin-5B (C1)-methyltransferase, EC 2.1.1.195
   2 H(+) + S-adenosyl-L-homocysteine + cobalt-precorrin-6A <=> S-adenosyl-L-methionine + Cobalt-precorrin 5B  (intracellular)
   Genes: KNP414_06831
   KEGG R07773

19. cobalt-precorrin 5A acylhydrolase, EC 3.7.1.12
   H(+) + acetaldehyde + Cobalt-precorrin 5B <=> 2 H(+) + H2O + cobalt-precorrin 5  (intracellular)
   Genes: KNP414_06827
   KEGG R07772

20. S-Adenosyl-L-methionine:uroporphyrin-III C-methyltransferase, EC 1.3.1.76, 2.1.1.107
   H(+) + NADH(2-) + sirohydrochlorin <=> NAD(+) + dihydrosirohydrochlorin  (intracellular)
   Genes: KNP414_06470
   KEGG R03947

21. sirohydrochlorin cobalt-lyase, EC 4.99.1.3
   H(+) + cobalt-sirohydrochlorin <=> Co(2+) + sirohydrochlorin  (intracellular)
   Genes: KNP414_06834 or MetaCyc_GJD1_6834_MONOMER
   KEGG R05807

22. hydrogenobyrinic-acid-a,c-diamide:cobalt cobalt-ligase (ADP-forming), EC 6.6.1.2
   H2O + ATP + Co(2+) + hydrogenobyrinate a,c-diamide <=> 3 H(+) + ADP + phosphate + cob(II)yrinic acid a,c diamide(4-)  (intracellular)
   KEGG R05227

23. cobyrinate:L-glutamine amido-ligase (ADP-forming), EC 6.3.5.11
   2 H(+) + 2 ADP + 2 L-glutamate + 2 phosphate + cob(II)yrinic acid a,c diamide(4-) <=> cob(II)yrinate(6-) + 2 H2O + 2 ATP + 2 L-glutamine zwitterion  (intracellular)
   Genes: KNP414_06826
   KEGG R05815

24. R05814, EC 5.4.1.2
   cob(II)yrinate(6-) <=> cobalt-precorrin-8X  (intracellular)
   Genes: KNP414_06832
   KEGG R05814

25. R05224, EC 6.3.5.9
   2 H2O + 2 ATP + 2 L-glutamine zwitterion + hydrogenobyrinate <=> 2 H(+) + 2 ADP + 2 L-glutamate + 2 phosphate + hydrogenobyrinate a,c-diamide  (intracellular)
   Genes: KNP414_06826 or MetaCyc_GJD1_5798_MONOMER or MetaCyc_GJD1_6826_MONOMER
   KEGG R05224

26. R05225, EC 6.3.5.10
   4 H(+) + 4 ADP + adenosylcobyrate + 4 L-glutamate + 4 phosphate <=> adenosylcob(III)yrinate a,c-diamide + 4 H2O + 4 ATP + 4 L-glutamine zwitterion  (intracellular)
   Genes: MetaCyc_GJD1_6790_MONOMER
   KEGG R05225

27. S-Adenosyl-L-methionine:uroporphyrin-III C-methyltransferase, EC 4.99.1.4
   H(+) + 2 H(+) + siroheme <=> Fe(2+) + sirohydrochlorin  (intracellular)
   Genes: KNP414_06470
   KEGG R02864

28. protoheme ferro-lyase (protoporphyrin-forming), EC 4.99.1.1
   2 H(+) + heme b <=> Fe(2+) + Protoporphyrin  (intracellular)
   Genes: KNP414_06464 or MetaCyc_GJD1_6464_MONOMER
   KEGG R00310

29. Fe(II):oxygen oxidoreductase, EC 1.16.3.1
   4 H(+) + 4 Fe(2+) + dioxygen <=> 4 Fe(3+) + 2 H2O  (intracellular)
   Genes: KNP414_06821
   KEGG R00078

30. protoporphyrinogen-IX:oxygen oxidoreductase, EC 1.3.3.4
   3 hydrogen peroxide + Protoporphyrin <=> protoporphyrinogen(2-) + 3 dioxygen  (intracellular)
   Genes: KNP414_05149 or KNP414_05232 or MetaCyc_GJD1_5149_MONOMER or MetaCyc_GJD1_5232_MONOMER
   KEGG R03222

31. Coproporphyrinogen:oxygen oxidoreductase(decarboxylating), EC 1.3.3.3
   2 H(+) + dioxygen + coproporphyrinogen III(4-) <=> 2 CO(2) + 2 H2O + protoporphyrinogen(2-)  (intracellular)
   Genes: KNP414_04155 or KNP414_04309
   KEGG R03220

32. Uroporphyrinogen-III carboxy-lyase, EC 4.1.1.37
   4 H(+) + uroporphyrinogen III(8-) <=> 4 CO(2) + coproporphyrinogen III(4-)  (intracellular)
   Genes: KNP414_06465 or MetaCyc_GJD1_6465_MONOMER
   KEGG R03197

33. Uroporphyrinogen I carboxy-lyase, EC 4.1.1.37
   4 H(+) + uroporphyrinogen I <=> 4 CO(2) + coproporphyrinogen I  (intracellular)
   Genes: KNP414_06465
   KEGG R04972

34. protoporphyrinogen IX:menaquinone oxidoreductase, EC 1.3.5.3
   Protoporphyrin + 3 Menaquinol <=> protoporphyrinogen(2-) + 3 Menaquinone  (intracellular)
   Genes: KNP414_05149 or KNP414_05232
   KEGG R09489

35. Hydroxymethylbilane hydro-lyase(cyclizing), EC 4.2.1.75
   H2O + uroporphyrinogen III(8-) <=> preuroporphyrinogen(8-)  (intracellular)
   Genes: KNP414_06467 or KNP414_06881
   KEGG R03165

36. porphobilinogen:(4-[2-carboxyethyl]-3-[carboxymethyl]pyrrol-2-yl)methyltransferase (hydrolysing), EC 2.5.1.61, 4.2.1.24, 4.3.1.8
   H2O + 4 porphobilinogen(1-) <=> 4 NH4(+) + preuroporphyrinogen(8-)  (intracellular)
   Genes: KNP414_06468
   KEGG R00084

37. R05222, EC 2.7.7.62
   H(+) + GTP + adenosylcobinamide phosphate(1-) <=> diphosphate(3-) + adenosylcobinamide-GDP  (intracellular)
   Genes: KNP414_06793 or MetaCyc_GJD1_6793_MONOMER
   KEGG R05222

38. R05223, EC 2.7.8.26
   H(+) + GMP(3-) + adenosylcobalamin <=> adenosylcobinamide-GDP + alpha-ribazole  (intracellular)
   Genes: KNP414_06791 or MetaCyc_GJD1_6791_MONOMER
   KEGG R05223

39. R04594, EC 3.1.3.73
   alpha-ribazole + phosphate <=> alpha-ribazole 5'-phosphate(2-) + H2O  (intracellular)
   KEGG R04594

40. Nicotinate-nucleotide:dimethylbenzimidazole phospho-D-ribosyltransferase, EC 2.4.2.21
   H(+) + alpha-ribazole 5'-phosphate(2-) + nicotinate <=> 5,6-dimethylbenzimidazole + nicotinate beta-D-ribonucleotide  (intracellular)
   Genes: KNP414_06794 or MetaCyc_GJD1_6794_MONOMER
   KEGG R04148

41. 5-aminolevulinate hydro-lyase (adding 5-aminolevulinate and cyclizing; porphobilinogen-forming), EC 4.2.1.24
   H(+) + 2 H2O + porphobilinogen(1-) <=> 2 5-aminolevulinate  (intracellular)
   Genes: KNP414_06466
   KEGG R00036

42. Precorrin 8X 11,12-methylmutase, EC 5.4.1.2
   H(+) + precorrin-8X(7-) <=> hydrogenobyrinate  (intracellular)
   Genes: KNP414_06832 or MetaCyc_GJD1_6832_MONOMER
   KEGG R05177

43. R05221, EC 2.7.1.156
   H(+) + ADP + adenosylcobinamide phosphate(1-) <=> ATP + adenosylcobinamide  (intracellular)
   Genes: KNP414_06793
   KEGG R05221

44. R06558, EC 2.7.1.156
   H(+) + GTP + adenosylcobinamide <=> H(+) + GDP(2-) + adenosylcobinamide phosphate(1-)  (intracellular)
   Genes: KNP414_06793
   KEGG R06558

45. adenosylcobyric acid:(R)-1-aminopropan-2-yl phosphate ligase, EC 6.3.1.10
   H(+) + ADP + adenosylcobinamide phosphate(1-) + phosphate <=> (R)-1-ammoniopropan-2-yl phosphate(1-) + ATP + adenosylcobyrate  (intracellular)
   Genes: KNP414_06792 or MetaCyc_GJD1_6792_MONOMER
   KEGG R06529

46. adenosylcobyric acid:(R)-1-aminopropan-2-ol ligase (ADP-forming), EC 6.3.1.10
   H(+) + adenosylcobinamide + ADP + phosphate <=> (2R)-2-hydroxypropylammonium + ATP + adenosylcobyrate  (intracellular)
   Genes: KNP414_06792
   KEGG R07302

47. adenosylcobinamide amidohydrolase, EC 3.5.1.90
   H2O + adenosylcobinamide <=> (2R)-2-hydroxypropylammonium + adenosylcobyrate  (intracellular)
   Genes: KNP414_06792
   KEGG R05226

Genes: KNP414_04155, KNP414_04309, MetaCyc_GJD1_4155_MONOMER, MetaCyc_GJD1_4309_MONOMER, KNP414_01733, KNP414_03298, KNP414_04264, KNP414_02094, KNP414_03700, MetaCyc_GJD1_3700_MONOMER, KNP414_06464, MetaCyc_GJD1_6464_MONOMER, KNP414_06821, KNP414_05149, KNP414_05232, MetaCyc_GJD1_5149_MONOMER, MetaCyc_GJD1_5232_MONOMER, KNP414_06465, MetaCyc_GJD1_6465_MONOMER, KNP414_06467, KNP414_06881, KNP414_06468, KNP414_06466, KNP414_00583, KNP414_06463, KNP414_06472, KNP414_07456, KNP414_07848, KNP414_07546, MetaCyc_GJD1_7456_MONOMER, KNP414_06470, KNP414_06834, MetaCyc_GJD1_6834_MONOMER, KNP414_06829, KNP414_06835, KNP414_06828, KNP414_06833, MetaCyc_GJD1_6835_MONOMER, KNP414_06832, MetaCyc_GJD1_6832_MONOMER, KNP414_06826, MetaCyc_GJD1_5798_MONOMER, MetaCyc_GJD1_6826_MONOMER, KNP414_06793, MetaCyc_GJD1_6793_MONOMER, KNP414_06791, MetaCyc_GJD1_6791_MONOMER, KNP414_06794, MetaCyc_GJD1_6794_MONOMER, KNP414_03728, KNP414_06792, MetaCyc_GJD1_6792_MONOMER, KNP414_06830, KNP414_06827, KNP414_06831, MetaCyc_GJD1_6790_MONOMER